One subsystem of iECW_1372 (Elkiscoming/network-science), a genome-scale metabolic model of an organism or community that the file does not name: 14 reactions and 21 genes.

1. Fumarate reductase, EC 1.3.99.1
   Fumarate + 2-Demethylmenaquinol 8 => Succinate + 2-Demethylmenaquinone 8  (cytosol)
   Genes: frdD [ECW_m4515] and frdC [ECW_m4516] and frdB [ECW_m4517] and frdA [ECW_m4518]

2. Succinyl-CoA synthetase (ADP-forming), EC 6.2.1.5
   ATP + Succinate + CoA <=> Succinyl-CoA + ADP + Phosphate  (cytosol)
   Genes: sucC [ECW_m0782] and sucD [ECW_m0783]

3. Fumarase, EC 4.2.1.2
   Fumarate + H2O <=> L-Malate  (cytosol)
   Genes: fumA [ECW_m1777] or fumC [ECW_m1776]

4. Malate dehydrogenase, EC 1.1.1.299, 1.1.1.37
   NAD+ + L-Malate <=> NADH + H+ + Oxaloacetate  (cytosol)
   Genes: mdh [ECW_m3503]

5. Citrate synthase, EC 2.3.3.1, 2.3.3.16, 2.3.3.3
   H2O + Acetyl-CoA + Oxaloacetate => Citrate + CoA + H+  (cytosol)
   Genes: gltA [ECW_m0774]

6. Aconitase (half-reaction A, Citrate hydro-lyase), EC 4.2.1.3
   Citrate <=> H2O + Cis-Aconitate  (cytosol)
   Genes: acnB [ECW_m0115] or acnA [ECW_m1370]

7. Aconitase (half-reaction B, Isocitrate hydro-lyase), EC 4.2.1.3
   H2O + Cis-Aconitate <=> Isocitrate  (cytosol)
   Genes: acnB [ECW_m0115] or acnA [ECW_m1370]

8. Isocitrate dehydrogenase (NADP), EC 1.1.1.42
   Isocitrate + NADP+ <=> 2-Oxoglutarate + CO2 + NADPH  (cytosol)
   Genes: icd [ECW_m1244]

9. 2-Oxogluterate dehydrogenase, EC 1.2.1.52, 1.2.4.2, 1.8.1.4
   2-Oxoglutarate + CoA + NAD+ => NADH + Succinyl-CoA + CO2  (cytosol)
   Genes: lpd [ECW_m0113] and sucA [ECW_m0780] and sucB [ECW_m0781]

10. Citrate lyase, EC 4.1.3.6
   Citrate => Acetate + Oxaloacetate  (cytosol)
   Genes: (citF [ECW_m0670] and citE [ECW_m0671] and citD [ECW_m0672]) and citX [ECW_m0669]

11. Malate oxidase, EC 1.1.5.4
   O2 + L-Malate <=> Oxaloacetate + Hydrogen peroxide  (cytosol)

12. Malate dehydrogenase (ubiquinone 8 as acceptor)
   L-Malate + Ubiquinone-8 => Ubiquinol-8 + Oxaloacetate  (cytosol)
   Genes: mqo [ECW_m2411]

13. Malate dehydrogenase (menaquinone 8 as acceptor)
   L-Malate + Menaquinone 8 => Menaquinol 8 + Oxaloacetate  (cytosol)
   Genes: mqo [ECW_m2411]

14. Fumarate reductase
   Fumarate + Menaquinol 8 => Succinate + Menaquinone 8  (cytosol)
   Genes: frdD [ECW_m4515] and frdC [ECW_m4516] and frdB [ECW_m4517] and frdA [ECW_m4518]

Subsystem: Citric Acid Cycle